A KEGG organism pathway
Organism: Burkholderia pseudomallei A79A (Prokaryotes > Bacteria > Betaproteobacteria > Burkholderia)
The steps and any description are KEGG's general ones. This genome's genes are matched to them by orthology.

Genes
ddpX (X996_4192): D-alanyl-D-alanine dipeptidase [K08641; EC 3.4.13.22]
X996_1111: D-alanine--D-alanine ligase family protein [K01921; EC 6.3.2.4]
alr (X996_1992): alanine racemase [K01775; EC 5.1.1.1]
alr (X996_3895): alanine racemase [K01775; EC 5.1.1.1]
murF (X996_1105): UDP-N-acetylmuramoyl-tripeptide--D-alanyl-D-alanine ligase family protein [K01929; EC 6.3.2.10]
mraY (X996_1106): phospho-N-acetylmuramoyl-pentapeptide-transferase [K01000; EC 2.7.8.13]
murG (X996_1109): undecaprenyldiphospho-muramoylpentapeptide beta-N-acetylglucosaminyltransferase [K02563; EC 2.4.1.227]

The pathway described above: Vancomycin resistance - Burkholderia pseudomallei A79A
KEGG pathway bpso01502
Class: Human Diseases > Drug resistance: antimicrobial

Vancomycin (VCM) is a glycopeptide antibiotic agent that inhibits the synthesis of peptidolgycan in the production of bacterial cell walls. It is active in most Gram-positive bacteria and acts by binding to the D-Ala-D-Ala C-terminus of pentapeptide, thus blocking the addition of subunits to the peptidoglycan backbone. The resistance to VCM was first described among enterococci in the late 1980s in Europe. Subsequently, vancomycin-resistant enteococci (VRE) have been observed in many countries. The genes encoding resistance are carried on plasmids that can tranfer themselves from cell to cell and on tranponsons that can jump from plamids to the chromosome. Up to now, at least six resistance operon types are characterized, namely VanA, VanB, VanC, VanD, VanE and VanG. The VanA and VanB operons are detected on plasmids or in the chromosome, whereas the rest are found in the chromosome. In addition, Streptomyces, which is non-pathogenic, non-glycopeptide-producing actinomycete, also shows high-level resistance to VCM. In Streptomyces, novel genes (vanK and vanJ) are characterized with no counterparts found in the resistance clusters of pathogenic bacteria. The expression of vancomycin resistance pathway is induced by the VanS-VanR two component system, and D-Ala-D-Lac or D-Ala-D-Ser dipsipeptides are formed in place of D-Ala-D-Ala dipeptide. Thus, VCM cannot bind to pentadepsipeptide[D-Lac] or pentadepsipeptide[D-Ser]. The D-Ala-D-Lac variation shows high levels of resistance to VCM, especially in VanA type, wheras the D-Ala-D-Ser variation shows low levels of resistance. The modified pepidoglycan can interact with cross-linking enzymes (PBPs), thus cell wall is successfully formed.
